Reactions with no subsystem in Yarrowia lipolytica (part 1 of 4)
Subsystem of v4.1.2 (Halion1/dFBA-Y.lipo), a genome-scale metabolic model of Yarrowia lipolytica. It holds 679 reactions and 183 genes.

- UDP-D-glucose [cytoplasm] => (1-6)-beta-D-glucan [cell envelope] + H+ [cytoplasm] + UDP [cytoplasm]. 1,6-beta-glucan synthase, encoded by YALI0C14190g. PMID 8321211. Reaction included due to orthology and bidirectional BLAST with S. cerevisiae gene, added by getModelFromHomology
- acyl-CoA + 1-acyl-sn-glycerol 3-phosphate => coenzyme A + phosphatidate in the endoplasmic reticulum membrane. 1-acyl-sn-gylcerol-3-phosphate acyltransferase (EC 2.3.1.51), encoded by YALI0E18964g or YALI0F19514g. Reaction included due to bidirectional BLAST with S. cerevisiae gene, collapsed lipid metabolism
- acyl-CoA + 1-acyl-sn-glycerol 3-phosphate => coenzyme A + phosphatidate in the lipid particle. 1-acyl-sn-gylcerol-3-phosphate acyltransferase (EC 2.3.1.51), encoded by YALI0E18964g or YALI0F10010g or YALI0D17534g. Reaction included due to bidirectional BLAST with S. cerevisiae gene, collapsed lipid metabolism
- 4-amino-4-deoxychorismate => 4-aminobenzoate + H+ + pyruvate in the cytoplasm. 4-aminobenzoate synthase (EC 4.1.3.38), encoded by YALI0D16269g. Reaction included due to orthology with S. cerevisiae gene, added by getModelFromHomology
- 4-aminobenzoate [cytoplasm] <=> 4-aminobenzoate [extracellular]. 4-aminobenzoate transport, no gene assigned. Modeling reaction required for intercellular transport, gene unknown
- 4-aminobenzoate [cytoplasm] <=> 4-aminobenzoate [mitochondrion]. 4-aminobenzoate transport, no gene assigned. Modeling reaction required for intercellular transport, gene unknown
- H+ [extracellular] + pyruvate [extracellular] <=> H+ [cytoplasm] + pyruvate [cytoplasm]. pyruvate transport, encoded by YALI0C15488g or YALI0C21406g or YALI0D20108g or YALI0D24607g or YALI0E32901g. Reaction included due to orthology with S. cerevisiae gene, added by getModelFromHomology
- H+ [cytoplasm] + pyruvate [cytoplasm] => H+ [mitochondrion] + pyruvate [mitochondrion]. pyruvate transport, encoded by YALI0F00264g and YALI0C03223g. PMID 22628558. Reaction included due to orthology with S. cerevisiae gene, added by getModelFromHomology
- (R)-lactate [mitochondrion] + NAD [cytoplasm] <=> NADH [cytoplasm] + H+ [cytoplasm] + pyruvate [mitochondrion]. (R)-Lactate:NAD+ oxidoreductase, no gene assigned.
- (R)-lactate + NAD <=> NADH + H+ + pyruvate in the mitochondrion. (R)-Lactate:NAD+ oxidoreductase, no gene assigned.
- 4-diphospho-1D-myo-inositol pentakisphosphate + H2O <=> 2 H+ + myo-inositol hexakisphosphate + phosphate in the cytoplasm. 4PP-IP5 depyrophosphorylation to IP6 (EC 2.7.4.21, 2.7.4.24, 3.6.1.52, 3.6.1.60), encoded by YALI0A04675g or YALI0B13464g. PMID 17412958.
- 6-diphospho-1D-myo-inositol pentakisphosphate + H2O <=> 2 H+ + myo-inositol hexakisphosphate + phosphate in the cytoplasm. 6PP-IP5 depyrophosphorylation to IP6 (EC 2.7.4.21, 2.7.4.24, 3.6.1.52, 3.6.1.60), encoded by YALI0A04675g or YALI0B13464g. PMID 17412958.
- myo-inositol hexakisphosphate [cytoplasm] <=> myo-inositol hexakisphosphate [nucleus]. inositol hexakisphosphate transport, no gene assigned. Modeling reaction required for intercellular transport, gene unknown
- 5-diphospho-1D-myo-inositol pentakisphosphate + H2O => 2 H+ + myo-inositol hexakisphosphate + phosphate in the cytoplasm. 5-diphosphoinositol-1,2,3,4,6-pentakisphosphate diphosphohydrolase (EC 3.6.1.52, 3.6.1.60), encoded by YALI0A04675g. PMID 10419486. Reaction included due to orthology with S. cerevisiae gene, added by getModelFromHomology
- S-methyl-5-thio-alpha-D-ribose 1-phosphate <=> S-methyl-5-thio-D-ribulose 1-phosphate in the cytoplasm. 5-methylthioribose-1-phosphate isomerase, encoded by YALI0A16698g. PMID 14506228. Reaction curated in iYali4.0
- S-methyl-5-thio-D-ribulose 1-phosphate => 5-(methylsulfanyl)-2,3-dioxopentyl phosphate + H2O in the cytoplasm. 5-methylthio-5-deoxy-D-ribulose 1-phosphate dehydratase, encoded by YALI0C20427g. PMID 14506228. Reaction curated in iYali4.0
- 5-diphospho-1D-myo-inositol pentakisphosphate + 2 H+ + phosphate <=> 4,5-bis(diphospho)-1D-myo-inositol tetrakisphosphate + H2O in the cytoplasm. 5PP-IP5 pyrophosphorylation to 4,5-PP2-IP4 (EC 2.7.4.21, 2.7.4.24), encoded by YALI0B13464g. PMID 17412958. Reaction included due to orthology and bidirectional BLAST with S. cerevisiae gene, added by getModelFromHomology
- 5-diphospho-1D-myo-inositol pentakisphosphate + 2 H+ + phosphate <=> 5,6-bis(diphospho)-1D-myo-inositol tetrakisphosphate + H2O in the cytoplasm. 5PP-IP5 pyrophosphorylation to 5,6-PP2-IP4 (EC 2.7.4.21, 2.7.4.24), encoded by YALI0B13464g. PMID 17412958. Reaction included due to orthology and bidirectional BLAST with S. cerevisiae gene, added by getModelFromHomology
- 5,6-bis(diphospho)-1D-myo-inositol tetrakisphosphate + 3 H2O => 6 H+ + myo-inositol 1,3,4,5,6-pentakisphosphate + 3 phosphate in the cytoplasm. diphosphoinositol-1,3,4,6-tetrakisphosphate diphosphohydrolase (EC 3.6.1.52, 3.6.1.60), encoded by YALI0A04675g. PMID 10419486. Reaction included due to orthology with S. cerevisiae gene, added by getModelFromHomology
- myo-inositol 1,3,4,5,6-pentakisphosphate [cytoplasm] <=> myo-inositol 1,3,4,5,6-pentakisphosphate [nucleus]. 1D-myo-inositol 1,3,4,5,6-pentakisphosphate diffusion, no gene assigned. Modeling reaction required for intercellular transport, gene unknown
- 2',3'-cyclic AMP + H+ + H2O => adenosine 2'-phosphate in the cytoplasm. ADP-ribose 2,3-cyclic phosphodiesterase (EC 3.1.4.37), encoded by YALI0A20295g. PMID 10734185. Reaction included due to orthology with S. cerevisiae gene, added by getModelFromHomology
- H2O + 7,8-dihydroneopterin 3'-phosphate => 7,8-dihydroneopterin + phosphate in the cytoplasm. dihydroneopterin monophosphate dephosphorylase (EC 3.6.-.-), encoded by YALI0E33495g. Reaction included due to bidirectional BLAST with S. cerevisiae gene, added by getModelFromHomology
- 7,8-dihydroneopterin [cytoplasm] <=> 7,8-dihydroneopterin [mitochondrion]. dhnpt transport, no gene assigned. Modeling reaction required for intercellular transport, gene unknown
- ethyl acetate + H2O => acetate + ethanol + H+ in the cytoplasm. ethyl acetate-hydrolyzing esterase (EC 3.1.-.-), encoded by YALI0B07227g. PMID 10855721. Reaction included due to orthology with S. cerevisiae gene, added by getModelFromHomology
- acetate [cytoplasm] <=> acetate [extracellular]. acetate transport, encoded by YALI0C23298g or YALI0C23617g or YALI0E12837g or YALI0E27291g or YALI0F13145g or YALI0F16225g. PMID 14968426. Reaction included due to bidirectional BLAST with S. cerevisiae gene, added by getModelFromHomology
- acetate [cytoplasm] <=> acetate [nucleus]. acetate transport, no gene assigned. Modeling reaction required for intercellular transport, gene unknown
- ethanol [cytoplasm] <=> ethanol [extracellular]. ethanol transport, no gene assigned. Modeling reaction required for intercellular transport, gene unknown
- ethanol [cytoplasm] <=> ethanol [mitochondrion]. ethanol transport, mitochondrial, no gene assigned. Modeling reaction required for intercellular transport, gene unknown
- 2 glutathione + hydrogen peroxide <=> glutathione disulfide + 2 H2O in the mitochondrion. glutathione peroxidase, mitochondria, encoded by YALI0F21219g. PMID 12138088. Reaction included due to orthology with S. cerevisiae gene, added by getModelFromHomology
- heme o + NADH + oxygen => H2O + heme a + NAD in the mitochondrion. heme O monooxygenase (EC 1.18.1.6), encoded by YALI0B14839g and YALI0B02222g. PMID 11788607. Reaction included due to orthology with S. cerevisiae gene, added by getModelFromHomology
- heme a [mitochondrion] <=> heme a [cytoplasm]. heme a transport, no gene assigned. Modeling reaction required for intercellular transport, gene unknown
- hydrogen peroxide + TRX1 => 2 H2O + TRX1 disulphide in the cytoplasm. hydrogen peroxide reductase (thioredoxin) (EC 1.11.1.15), encoded by YALI0E31647g and YALI0B15125g. PMID 15210711. Reaction included due to orthology and bidirectional BLAST with S. cerevisiae gene, added by getModelFromHomology, manual curated grRules
- TRX1 disulphide [cytoplasm] <=> TRX1 disulphide [peroxisome]. oxidized thioredoxin transport, no gene assigned. Modeling reaction required for intercellular transport, gene unknown
- hydrogen peroxide + TRX1 => 2 H2O + TRX1 disulphide in the mitochondrion. hydrogen peroxide reductase (thioredoxin) (EC 1.11.1.15), encoded by YALI0F08195g and YALI0F01496g. PMID 10821871. Reaction included due to orthology and bidirectional BLAST with S. cerevisiae gene, added by getModelFromHomology, manual curated grRules
- H2O + isoamyl acetate => acetate + H+ + isoamylol in the cytoplasm. isoamyl acetate-hydrolyzing esterase (EC 3.1.-.-), encoded by YALI0B07227g. PMID 10855721. Reaction included due to orthology with S. cerevisiae gene, added by getModelFromHomology
- isoamylol [cytoplasm] <=> isoamylol [extracellular]. isoamyl alcohol transport, no gene assigned. Modeling reaction required for intercellular transport, gene unknown
- isoamylol [cytoplasm] <=> isoamylol [mitochondrion]. isoamyl alcohol transport, no gene assigned. Modeling reaction required for intercellular transport, gene unknown
- H2O + isobutyl acetate => acetate + H+ + isobutanol in the cytoplasm. isobutyl acetate-hydrolyzing esterase (EC 3.1.-.-), encoded by YALI0B07227g. PMID 10855721. Reaction included due to orthology with S. cerevisiae gene, added by getModelFromHomology
- isobutanol [cytoplasm] <=> isobutanol [extracellular]. isobutyl alcohol transport, no gene assigned. Modeling reaction required for intercellular transport, gene unknown
- isobutanol [cytoplasm] <=> isobutanol [mitochondrion]. isobutyl alcohol transport, no gene assigned. Modeling reaction required for intercellular transport, gene unknown
- H2O + leukotriene A4 <=> (5S,6S)-di-HETE in the cytoplasm. leukotriene A4 hydrolase (EC 3.3.2.6), encoded by YALI0F00396g. PMID 11601994. Reaction included due to bidirectional BLAST with S. cerevisiae gene, added by getModelFromHomology
- H2O + leukotriene A4 <=> (5S,6S)-di-HETE in the nucleus. leukotriene A4 hydrolase (EC 3.3.2.6), encoded by YALI0F00396g. PMID 11601994. Reaction included due to bidirectional BLAST with S. cerevisiae gene, added by getModelFromHomology
- H2O + leukotriene A4 <=> Delta(6)-trans,Delta(8)-cis-leukotriene B4 in the cytoplasm. leukotriene A4 hydrolase (EC 3.3.2.6), encoded by YALI0F00396g. PMID 11601994. Reaction included due to bidirectional BLAST with S. cerevisiae gene, added by getModelFromHomology
- H2O + leukotriene A4 <=> Delta(6)-trans,Delta(8)-cis-leukotriene B4 in the nucleus. leukotriene A4 hydrolase (EC 3.3.2.6), encoded by YALI0F00396g. PMID 11601994. Reaction included due to bidirectional BLAST with S. cerevisiae gene, added by getModelFromHomology
- H2O + leukotriene A4 <=> leukotriene B4 in the cytoplasm. leukotriene A4 hydrolase (EC 3.3.2.6), encoded by YALI0F00396g. PMID 11601994. Reaction included due to bidirectional BLAST with S. cerevisiae gene, added by getModelFromHomology
- H2O + leukotriene A4 <=> leukotriene B4 in the nucleus. leukotriene A4 hydrolase (EC 3.3.2.6), encoded by YALI0F00396g. PMID 11601994. Reaction included due to bidirectional BLAST with S. cerevisiae gene, added by getModelFromHomology
- H+ [cytoplasm] + NADH [cytoplasm] + ubiquinone-6 [mitochondrion] => NAD [cytoplasm] + ubiquinol-6 [mitochondrion]. NADH dehydrogenase, cytosolic/mitochondrial (EC 1.6.5.9), encoded by YALI0F25135g. PMID 9733747. Reaction included due to orthology and bidirectional BLAST with S. cerevisiae gene, added by getModelFromHomology
- H+ + NADH + ubiquinone-6 => NAD + ubiquinol-6 in the mitochondrion. NADH:ubiquinone oxidoreductase (EC 1.6.5.9), encoded by YALI0F25135g. Reaction included due to orthology and bidirectional BLAST with S. cerevisiae gene, added by getModelFromHomology
- H2O + UDP => H+ + phosphate + UMP in the Golgi. nucleoside diphosphatase (EC 3.6.1.42), encoded by YALI0C17941g. Reaction included due to orthology and bidirectional BLAST with S. cerevisiae gene, added by getModelFromHomology
- GDP + H2O => GMP + H+ + phosphate in the Golgi. nucleoside-diphosphatase (GDP), Golgi (EC 3.6.1.42), encoded by YALI0C17941g. Reaction included due to orthology and bidirectional BLAST with S. cerevisiae gene, added by getModelFromHomology
- GDP-alpha-D-mannose [cytoplasm] + GMP [Golgi] => GDP-alpha-D-mannose [Golgi] + GMP [cytoplasm]. GDP-mannose antiport, encoded by YALI0F21791g. PMID 9395539. Reaction included due to bidirectional BLAST with S. cerevisiae gene, added by getModelFromHomology
- GDP-alpha-D-mannose [cytoplasm] <=> GDP-alpha-D-mannose [Golgi]. GDP-alpha-D-mannose transport, no gene assigned. Modeling reaction required for intercellular transport, gene unknown
- GMP + H2O => guanosine + phosphate in the cytoplasm. 5'-nucleotidase (GMP), encoded by YALI0F26785g. PMID 23670538. Reaction included due to orthology with S. cerevisiae gene, added by getModelFromHomology
- guanosine [cytoplasm] => guanosine [mitochondrion]. guanosine transport, no gene assigned. Modeling reaction required for intercellular transport, gene unknown
- ATP [cytoplasm] + H2O [cytoplasm] + taurocholic acid [cytoplasm] => ADP [cytoplasm] + H+ [cytoplasm] + phosphate [cytoplasm] + taurocholic acid [vacuole]. taurcholate via ABC system, encoded by YALI0E14234g. PMID 9182565. Reaction included due to bidirectional BLAST with S. cerevisiae gene, added by getModelFromHomology
- hydrogen peroxide + TRX1 => 2 H2O + TRX1 disulphide in the nucleus. thioredoxin (EC 1.11.1.15), encoded by YALI0E31647g and YALI0E19448g. PMID 12730197. Reaction included due to orthology and bidirectional BLAST with S. cerevisiae gene, added by getModelFromHomology, manual curated grRules
- (R)-mevalonate [extracellular] <=> (R)-mevalonate [cytoplasm]. (R)-mevalonate transport, no gene assigned. PMID 15215118. Modeling reaction required for intercellular transport, gene unknown
- 3-hexaprenyl-4,5-dihydroxybenzoic acid [cytoplasm] <=> 3-hexaprenyl-4,5-dihydroxybenzoic acid [mitochondrion]. 3-hexaprenyl-4,5-dihydroxybenzoate transport, no gene assigned. PMID 11583838. Modeling reaction required for intercellular transport, gene unknown
- gamma-aminobutyrate [extracellular] + H+ [extracellular] => gamma-aminobutyrate [cytoplasm] + H+ [cytoplasm]. 4-aminobutyrate transport, encoded by YALI0A03135g or YALI0A07579g or YALI0A19558g or YALI0B09537g or YALI0D00495g or YALI0D15422g or YALI0D17688g or YALI0E07205g or YALI0F01078g. Reaction included due to orthology and bidirectional BLAST with S. cerevisiae gene, added by getModelFromHomology
- gamma-aminobutyrate [cytoplasm] <=> gamma-aminobutyrate [mitochondrion]. 4-aminobutyrate transport, no gene assigned. Modeling reaction required for intercellular transport, gene unknown
- 5-aminolevulinate [extracellular] + H+ [extracellular] => 5-aminolevulinate [cytoplasm] + H+ [cytoplasm]. 5-aminolevulinate transport, encoded by YALI0A03135g or YALI0A07579g or YALI0A19558g or YALI0D00495g or YALI0D17688g or YALI0E07205g or YALI0F01078g. Reaction included due to orthology and bidirectional BLAST with S. cerevisiae gene, added by getModelFromHomology
- 5-aminolevulinate [cytoplasm] <=> 5-aminolevulinate [mitochondrion]. 5-aminolevulinate transport, no gene assigned. Modeling reaction required for intercellular transport, gene unknown
- 5-formyltetrahydrofolic acid [extracellular] <=> 5-formyltetrahydrofolic acid [cytoplasm]. 5-formyltetrahydrofolic acid transport, no gene assigned. PMID 8573145. Modeling reaction required for intercellular transport, gene unknown
- H+ [extracellular] + 8-amino-7-oxononanoate [extracellular] <=> H+ [cytoplasm] + 8-amino-7-oxononanoate [cytoplasm]. 8-Amino-7-oxononanoate transport, encoded by YALI0F01078g or YALI0A19558g or YALI0E07205g or YALI0D17688g or YALI0A03135g or YALI0D00495g or YALI0E18139g or YALI0A07579g. PMID 10333520. Reaction curated in iYali4.0
- ethyl acetate [cytoplasm] => ethyl acetate [extracellular]. acetic ester transport, no gene assigned. PMID 10653746. Modeling reaction required for intercellular transport, gene unknown
- adenine [extracellular] + H+ [extracellular] => adenine [cytoplasm] + H+ [cytoplasm]. adenine transport, encoded by YALI0D07392g or YALI0F30569g.
- adenine [cytoplasm] <=> adenine [mitochondrion]. adenine transport, no gene assigned. Modeling reaction required for intercellular transport, gene unknown
- adenosine [extracellular] + H+ [extracellular] => adenosine [cytoplasm] + H+ [cytoplasm]. adenosine transport, encoded by YALI0C23342g. PMID 10827169. Reaction included due to orthology with S. cerevisiae gene, added by getModelFromHomology
- ADP [cytoplasm] + ATP [mitochondrion] <=> ADP [mitochondrion] + ATP [cytoplasm]. ADP/ATP transporter, encoded by YALI0A10659g or YALI0D08228g or YALI0F19712g. PMID 22672422, 7003152, 14998997. Reaction included due to bidirectional BLAST with S. cerevisiae gene, added by getModelFromHomology
- ADP [peroxisome] + ATP [cytoplasm] + H+ [peroxisome] => ADP [cytoplasm] + ATP [peroxisome] + H+ [cytoplasm]. ADP/ATP transporter, encoded by YALI0E03058g. Reaction included due to orthology and bidirectional BLAST with S. cerevisiae gene, added by getModelFromHomology
- allantoate [extracellular] => allantoate [cytoplasm]. allantoate uniport, encoded by YALI0C13574g or YALI0C16907g or YALI0D05819g or YALI0D13970g or YALI0F16423g. Reaction included due to bidirectional BLAST with S. cerevisiae gene, added by getModelFromHomology
- allantoin [extracellular] => allantoin [cytoplasm]. allantoin uniport, encoded by YALI0D05621g. Reaction included due to orthology and bidirectional BLAST with S. cerevisiae gene, added by getModelFromHomology
- ammonium [extracellular] <=> ammonium [cytoplasm]. ammonia transport, encoded by YALI0E27203g or YALI0F12925g or YALI0F16896g. PMID 12966084. Reaction included due to orthology and bidirectional BLAST with S. cerevisiae gene, added by getModelFromHomology
- AMP [peroxisome] + ATP [cytoplasm] + H+ [peroxisome] => AMP [cytoplasm] + ATP [peroxisome] + H+ [cytoplasm]. AMP/ATP transporter, encoded by YALI0E03058g. Reaction included due to orthology and bidirectional BLAST with S. cerevisiae gene, added by getModelFromHomology
- H+ [extracellular] + biotin [extracellular] => biotin [cytoplasm] + H+ [cytoplasm]. biotin uptake, encoded by YALI0C00627g or YALI0C17281g or YALI0C17303g. Reaction included due to bidirectional BLAST with S. cerevisiae gene, added by getModelFromHomology
- choline [extracellular] + H+ [extracellular] => choline [cytoplasm] + H+ [cytoplasm]. choline transport, encoded by YALI0A18183g. Reaction included due to orthology and bidirectional BLAST with S. cerevisiae gene, added by getModelFromHomology
- choline [cell envelope] <=> choline [cytoplasm]. choline transport, no gene assigned. Modeling reaction required for intercellular transport, gene unknown
- coenzyme A [cytoplasm] => coenzyme A [mitochondrion]. coenzyme A transport, encoded by YALI0F15433g. PMID 11158296. Reaction included due to orthology and bidirectional BLAST with S. cerevisiae gene, added by getModelFromHomology
- CMP [mitochondrion] + CTP [cytoplasm] + H+ [cytoplasm] => CMP [cytoplasm] + CTP [mitochondrion] + H+ [mitochondrion]. CTP transport, encoded by YALI0F05500g. PMID 16844075. Reaction included due to orthology and bidirectional BLAST with S. cerevisiae gene, added by getModelFromHomology
- CTP [mitochondrion] <=> CTP [mitochondrial membrane]. CTP transport, mitochondrion-mitochondrial membrane, no gene assigned. Modeling reaction required for intercellular transport, gene unknown
- CMP [mitochondrion] + CTP [cytoplasm] + 2 H+ [cytoplasm] => CMP [cytoplasm] + CTP [mitochondrion] + 2 H+ [mitochondrion]. CTP/CMP antiport, encoded by YALI0F05500g. PMID 16194150. Reaction included due to orthology and bidirectional BLAST with S. cerevisiae gene, added by getModelFromHomology
- cytidine [extracellular] + H+ [extracellular] => cytidine [cytoplasm] + H+ [cytoplasm]. cytidine transport, encoded by YALI0C23342g. PMID 10827170. Reaction included due to orthology with S. cerevisiae gene, added by getModelFromHomology
- cytosine [extracellular] + H+ [extracellular] => cytosine [cytoplasm] + H+ [cytoplasm]. cytosine transport, encoded by YALI0D07392g or YALI0F30569g.
- (R)-lactate [extracellular] + H+ [extracellular] <=> (R)-lactate [cytoplasm] + H+ [cytoplasm]. D-lactate transport, encoded by YALI0C15488g or YALI0C21406g or YALI0D20108g or YALI0D24607g or YALI0E32901g.
- (R)-lactate [cytoplasm] + H+ [cytoplasm] => (R)-lactate [mitochondrion] + H+ [mitochondrion]. D-lactate transport, no gene assigned. PMID 14871487. Modeling reaction required for intercellular transport, gene unknown
- episterol [extracellular] <=> episterol [cytoplasm]. episterol transport, encoded by YALI0E14729g or YALI0F17996g or YALI0D25828g or YALI0B02544g or YALI0C20265g or YALI0B12980g. PMID 12077145. Reaction curated in iYali4.0
- episterol [cytoplasm] <=> episterol [endoplasmic reticulum membrane]. episterol transport, cytoplasm-ER membrane, no gene assigned. Modeling reaction required for intercellular transport, gene unknown
- episterol [endoplasmic reticulum membrane] <=> episterol [lipid particle]. episterol transport, ER membrane-lipid particle, no gene assigned. Modeling reaction required for intercellular transport, gene unknown
- ergosterol [extracellular] <=> ergosterol [cytoplasm]. ergosterol transport, encoded by YALI0E14729g or YALI0F17996g or YALI0D25828g or YALI0B02544g or YALI0C20265g or YALI0B12980g. PMID 12077145. Reaction curated in iYali4.0
- ergosterol + UDP-D-glucose => ergosterol 3-beta-D-glucoside + H+ + UDP in the cytoplasm. UDP-glucose:ergosterol glucosyltransferase (EC 2.4.1.173), encoded by YALI0D18403g. PMID 10224056. Reaction included due to orthology and bidirectional BLAST with S. cerevisiae gene, added by getModelFromHomology
- ergosterol [endoplasmic reticulum] <=> ergosterol [cytoplasm]. ergosterol transport, no gene assigned. Modeling reaction required for intercellular transport, gene unknown
- ergosterol [cytoplasm] <=> ergosterol [lipid particle]. ergosterol transport, no gene assigned. Modeling reaction required for intercellular transport, gene unknown
- ergosterol [cytoplasm] <=> ergosterol [cell envelope]. ergosterol transport, no gene assigned. Modeling reaction required for intercellular transport, gene unknown
- ergosterol [cytoplasm] <=> ergosterol [endoplasmic reticulum membrane]. ergosterol transport, cytoplasm-ER membrane, no gene assigned. Modeling reaction required for intercellular transport, gene unknown
- ergosterol [endoplasmic reticulum] <=> ergosterol [endoplasmic reticulum membrane]. ergosterol transport, ER-ER membrane, no gene assigned. Modeling reaction required for intercellular transport, gene unknown
- ethanolamine [extracellular] <=> ethanolamine [cytoplasm]. ethanolamine transport, no gene assigned. PMID 15201274. Modeling reaction required for intercellular transport, gene unknown
- FADH2 [mitochondrion] => FADH2 [cytoplasm]. fadH2 transport, encoded by YALI0A16863g. PMID 8631763. Reaction included due to orthology with S. cerevisiae gene, added by getModelFromHomology
- fecosterol [extracellular] <=> fecosterol [cytoplasm]. fecosterol transport, encoded by YALI0B02544g or YALI0F17996g or YALI0B12980g or YALI0C20265g or YALI0E14729g. PMID 12077145. Reaction curated in iYali4.0
- fecosterol [cytoplasm] <=> fecosterol [endoplasmic reticulum membrane]. fecosterol transport, cytoplasm-ER membrane, no gene assigned. Modeling reaction required for intercellular transport, gene unknown
- fecosterol [endoplasmic reticulum membrane] <=> fecosterol [lipid particle]. fecosterol transport, ER membrane-lipid particle, no gene assigned. Modeling reaction required for intercellular transport, gene unknown
- folate [extracellular] <=> folate [cytoplasm]. folic acid transport, no gene assigned. PMID 15215118. Modeling reaction required for intercellular transport, gene unknown
- glutathione [extracellular] => glutathione [cytoplasm]. glutathione transport, encoded by YALI0C22616g. PMID 10788431. Reaction curated in iYali4.0
- ATP [cytoplasm] + glutathione [cytoplasm] + H2O [cytoplasm] => ADP [cytoplasm] + glutathione [vacuole] + H+ [cytoplasm] + phosphate [cytoplasm]. reduced glutathione via ABC system, encoded by YALI0E25069g or YALI0F12089g. PMID 9729482.
- glutathione [cytoplasm] <=> glutathione [vacuole]. glutathione transport, encoded by YALI0E25069g or YALI0F12089g. PMID 10790694. Reaction included due to orthology with S. cerevisiae gene, added by getModelFromHomology
- 1-(sn-glycero-3-phospho)-1D-myo-inositol [extracellular] <=> 1-(sn-glycero-3-phospho)-1D-myo-inositol [cytoplasm]. glycero-3-phospho-1-inositol transport, encoded by YALI0D08382g. PMID 15145930. Reaction included due to bidirectional BLAST with S. cerevisiae gene, added by getModelFromHomology
- 1-(sn-glycero-3-phospho)-1D-myo-inositol [cell envelope] <=> 1-(sn-glycero-3-phospho)-1D-myo-inositol [cytoplasm]. 1-(sn-glycero-3-phospho)-1D-myo-inositol transport, cell envelope-cytoplasm, no gene assigned. Modeling reaction required for intercellular transport, gene unknown
- sn-glycero-3-phosphocholine [extracellular] <=> sn-glycero-3-phosphocholine [cytoplasm]. glycero-3-phosphocholine transport, encoded by YALI0D08382g. PMID 15145930. Reaction included due to bidirectional BLAST with S. cerevisiae gene, added by getModelFromHomology
- sn-glycero-3-phosphocholine [endoplasmic reticulum membrane] <=> sn-glycero-3-phosphocholine [cytoplasm]. sn-glycero-3-phosphocholine transport, ER membrane-cytoplasm, no gene assigned. Modeling reaction required for intercellular transport, gene unknown
- sn-glycero-3-phosphocholine [cell envelope] <=> sn-glycero-3-phosphocholine [cytoplasm]. sn-glycero-3-phosphocholine transport, cell envelope-cytoplasm, no gene assigned. Modeling reaction required for intercellular transport, gene unknown
- H+ [extracellular] + L-glycine [extracellular] <=> H+ [cytoplasm] + L-glycine [cytoplasm]. glycine transport, encoded by YALI0B09537g or YALI0B16522g or YALI0B19492g or YALI0B19800g or YALI0C00451g or YALI0C09889g or YALI0C17237g or YALI0D15422g or YALI0E10219g or YALI0F19866g. PMID 9573211. Reaction included due to orthology and bidirectional BLAST with S. cerevisiae gene, added by getModelFromHomology
- L-glycine [cytoplasm] <=> L-glycine [mitochondrion]. glycine transport, no gene assigned. Modeling reaction required for intercellular transport, gene unknown
- glycogen [cytoplasm] => glycogen [vacuole]. glycogen vacuolar 'transport' via autophagy, no gene assigned. PMID 11486014. Modeling reaction required for intercellular transport, gene unknown
- GDP [mitochondrion] + GTP [cytoplasm] + H+ [cytoplasm] => GDP [cytoplasm] + GTP [mitochondrion] + H+ [mitochondrion]. GTP/GDP translocase, encoded by YALI0C14498g. PMID 14998997. Reaction included due to orthology and bidirectional BLAST with S. cerevisiae gene, added by getModelFromHomology
- guanine [extracellular] + H+ [extracellular] <=> guanine [cytoplasm] + H+ [cytoplasm]. guanine transport, encoded by YALI0D07392g or YALI0F30569g. Reaction included due to orthology with S. cerevisiae gene, added by getModelFromHomology
- guanine [cytoplasm] <=> guanine [mitochondrion]. guanine transport, no gene assigned. Modeling reaction required for intercellular transport, gene unknown
- H+ [extracellular] + myo-inositol [extracellular] => H+ [cytoplasm] + myo-inositol [cytoplasm]. inositol transport, encoded by YALI0F23903g. Reaction included due to orthology and bidirectional BLAST with S. cerevisiae gene, added by getModelFromHomology
- myo-inositol [cytoplasm] <=> myo-inositol [endoplasmic reticulum membrane]. myo-inositol transport, cytoplasm-ER membrane, no gene assigned. Modeling reaction required for intercellular transport, gene unknown
- iron [cytoplasm] => iron [mitochondrion]. iron (II) transport, no gene assigned. PMID 9660806. Modeling reaction required for intercellular transport, gene unknown
- isoamyl acetate [cytoplasm] => isoamyl acetate [extracellular]. isoamyl acetate transport, no gene assigned. PMID 10653746. Modeling reaction required for intercellular transport, gene unknown
- isobutyl acetate [cytoplasm] => isobutyl acetate [extracellular]. isobutyl acetate transport, no gene assigned. PMID 10653746. Modeling reaction required for intercellular transport, gene unknown
- isopentenyl diphosphate [cytoplasm] <=> isopentenyl diphosphate [mitochondrion]. isopentenyl diphosphate transport, no gene assigned. PMID 11583838. Modeling reaction required for intercellular transport, gene unknown
- H+ [extracellular] + L-alanine [extracellular] <=> H+ [cytoplasm] + L-alanine [cytoplasm]. L-alanine transport, encoded by YALI0B09537g or YALI0B16522g or YALI0B19492g or YALI0B19800g or YALI0C00451g or YALI0C09889g or YALI0C17237g or YALI0D15422g or YALI0E10219g or YALI0F19866g. PMID 7495881, 9489675. Reaction included due to orthology and bidirectional BLAST with S. cerevisiae gene, added by getModelFromHomology
- H+ [extracellular] + L-arginine [extracellular] <=> H+ [cytoplasm] + L-arginine [cytoplasm]. L-arganine transport, encoded by YALI0B16522g or YALI0B19338g or YALI0B19492g or YALI0B19800g or YALI0C00451g or YALI0C09889g or YALI0C17237g or YALI0E10219g or YALI0F19866g. Reaction included due to orthology with S. cerevisiae gene, added by getModelFromHomology
- H+ [cytoplasm] + L-arginine [cytoplasm] => H+ [mitochondrion] + L-arginine [mitochondrion]. arginine transport, no gene assigned. PMID 9874237. Modeling reaction required for intercellular transport, gene unknown
- H+ [extracellular] + L-asparagine [extracellular] <=> H+ [cytoplasm] + L-asparagine [cytoplasm]. L-asparagine transport, encoded by YALI0B16522g or YALI0B19492g or YALI0B19800g or YALI0C00451g or YALI0C09889g or YALI0C17237g or YALI0D15422g or YALI0E10219g or YALI0F19866g. PMID 8660458. Reaction included due to orthology with S. cerevisiae gene, added by getModelFromHomology
- H+ [vacuole] + L-asparagine [cytoplasm] => H+ [cytoplasm] + L-asparagine [vacuole]. L-asparagine transport, encoded by YALI0F30063g. PMID 11274162. Reaction included due to orthology and bidirectional BLAST with S. cerevisiae gene, added by getModelFromHomology
- L-asparagine [cytoplasm] => L-asparagine [mitochondrion]. asparagine transport, no gene assigned. Modeling reaction required for intercellular transport, gene unknown
- H+ [vacuole] + L-aspartate [vacuole] => H+ [cytoplasm] + L-aspartate [cytoplasm]. L-aspartate transport, encoded by YALI0D11836g. PMID 11274162. Reaction included due to orthology and bidirectional BLAST with S. cerevisiae gene, added by getModelFromHomology
- H+ [extracellular] + L-aspartate [extracellular] <=> H+ [cytoplasm] + L-aspartate [cytoplasm]. L-aspartate transport, encoded by YALI0B16522g or YALI0B19492g or YALI0B19800g or YALI0C00451g or YALI0C09889g or YALI0C17237g or YALI0D15422g or YALI0E10219g or YALI0E20713g or YALI0F19866g. Reaction included due to orthology with S. cerevisiae gene, added by getModelFromHomology
- L-aspartate [cytoplasm] + L-glutamate [peroxisome] <=> L-glutamate [cytoplasm] + L-aspartate [peroxisome]. aspartate-glutamate transporter, no gene assigned. Modeling reaction required for intercellular transport, gene unknown
- L-aspartate [mitochondrion] + L-glutamate [cytoplasm] => L-aspartate [cytoplasm] + L-glutamate [mitochondrion]. aspartate-glutamate transporter, encoded by YALI0D26147g. PMID 14622413. Reaction included due to orthology and bidirectional BLAST with S. cerevisiae gene, added by getModelFromHomology
- L-glutamate [cytoplasm] => L-glutamate [mitochondrion]. L-glutamate transport, encoded by YALI0D26147g. PMID 14622413. Reaction included due to orthology and bidirectional BLAST with S. cerevisiae gene, added by getModelFromHomology
- H+ [extracellular] + L-glutamate [extracellular] <=> H+ [cytoplasm] + L-glutamate [cytoplasm]. L-glutamate transport, encoded by YALI0B16522g or YALI0B19492g or YALI0B19800g or YALI0C00451g or YALI0C09889g or YALI0C17237g or YALI0D15422g or YALI0E10219g or YALI0E20713g or YALI0F19866g. Reaction included due to orthology with S. cerevisiae gene, added by getModelFromHomology
- L-glutamate [cytoplasm] <=> L-glutamate [nucleus]. L-glutamate transport, no gene assigned. Modeling reaction required for intercellular transport, gene unknown
- (R)-carnitine [extracellular] <=> (R)-carnitine [cytoplasm]. L-carnitine transport, encoded by YALI0C07678g. Reaction included due to orthology and bidirectional BLAST with S. cerevisiae gene, added by getModelFromHomology
- (R)-carnitine [cytoplasm] => (R)-carnitine [peroxisome]. carnitine transport, no gene assigned. Modeling reaction required for intercellular transport, gene unknown
- (R)-carnitine [cytoplasm] + O-acetylcarnitine [peroxisome] => (R)-carnitine [peroxisome] + O-acetylcarnitine [cytoplasm]. carnitine-acetylcarnitine carrier, no gene assigned. Modeling reaction required for intercellular transport, gene unknown
- (R)-carnitine [mitochondrion] + O-acetylcarnitine [cytoplasm] => (R)-carnitine [cytoplasm] + O-acetylcarnitine [mitochondrion]. carnithine-acetylcarnithine carrier, encoded by YALI0C02431g. Reaction included due to orthology and bidirectional BLAST with S. cerevisiae gene, added by getModelFromHomology
- O-acetylcarnitine [cytoplasm] => O-acetylcarnitine [mitochondrion]. O-acetylcarnintine transport into mitochondria, no gene assigned. Modeling reaction required for intercellular transport, gene unknown
- H+ [extracellular] + L-cysteine [extracellular] <=> H+ [cytoplasm] + L-cysteine [cytoplasm]. L-cystine transport, encoded by YALI0B16522g or YALI0B19492g or YALI0B19800g or YALI0C09889g or YALI0C17237g or YALI0E10219g or YALI0F19866g. PMID 9573211. Reaction included due to orthology and bidirectional BLAST with S. cerevisiae gene, added by getModelFromHomology
- H+ [vacuole] + L-glutamate [vacuole] => H+ [cytoplasm] + L-glutamate [cytoplasm]. L-glutamate transport, encoded by YALI0D11836g. PMID 11274162. Reaction included due to orthology and bidirectional BLAST with S. cerevisiae gene, added by getModelFromHomology
- H+ [extracellular] + L-glutamine [extracellular] <=> H+ [cytoplasm] + L-glutamine [cytoplasm]. L-glutamine transport, encoded by YALI0B16522g or YALI0B19492g or YALI0B19800g or YALI0C00451g or YALI0C09889g or YALI0C17237g or YALI0D15422g or YALI0E10219g or YALI0F19866g. Reaction included due to orthology with S. cerevisiae gene, added by getModelFromHomology
- H+ [vacuole] + L-glutamine [cytoplasm] => H+ [cytoplasm] + L-glutamine [vacuole]. L-glutamine transport, encoded by YALI0F30063g. PMID 11274162. Reaction included due to orthology and bidirectional BLAST with S. cerevisiae gene, added by getModelFromHomology
- L-glutamine [cytoplasm] <=> L-glutamine [nucleus]. L-glutamine transport, no gene assigned. Modeling reaction required for intercellular transport, gene unknown
- H+ [extracellular] + L-histidine [extracellular] <=> H+ [cytoplasm] + L-histidine [cytoplasm]. L-histidine transport, encoded by YALI0B16522g or YALI0B19492g or YALI0B19800g or YALI0C09889g or YALI0C17237g or YALI0E10219g or YALI0F19866g. Reaction included due to orthology and bidirectional BLAST with S. cerevisiae gene, added by getModelFromHomology
- L-histidine + S-adenosyl-L-methionine => H+ + N(pros)-methyl-L-histidine + S-adenosyl-L-homocysteine in the cytoplasm. hnRNP arginine N-methyltransferase (EC 2.1.1.-), encoded by YALI0E18282g. PMID 8647869. Reaction included due to orthology and bidirectional BLAST with S. cerevisiae gene, added by getModelFromHomology
- S-adenosyl-L-homocysteine [cytoplasm] <=> S-adenosyl-L-homocysteine [mitochondrion]. S-adenosyl-L-homocysteine transport, no gene assigned. Modeling reaction required for intercellular transport, gene unknown
- S-adenosyl-L-homocysteine [cytoplasm] <=> S-adenosyl-L-homocysteine [endoplasmic reticulum membrane]. S-adenosyl-L-homocysteine transport, cytoplasm-ER membrane, no gene assigned. Modeling reaction required for intercellular transport, gene unknown
- L-histidine [cytoplasm] => L-histidine [mitochondrion]. L-histidine transport, mitochondrial, no gene assigned. Modeling reaction required for intercellular transport, gene unknown
- H+ [extracellular] + L-isoleucine [extracellular] <=> H+ [cytoplasm] + L-isoleucine [cytoplasm]. L-isoleucine transport, encoded by YALI0B16522g or YALI0B19492g or YALI0B19800g or YALI0C09889g or YALI0C17237g or YALI0E10219g or YALI0F19866g. Reaction included due to orthology and bidirectional BLAST with S. cerevisiae gene, added by getModelFromHomology
- H+ [vacuole] + L-isoleucine [cytoplasm] => H+ [cytoplasm] + L-isoleucine [vacuole]. L-isoleucine transport, encoded by YALI0F30063g. PMID 11274162. Reaction included due to orthology and bidirectional BLAST with S. cerevisiae gene, added by getModelFromHomology
- (S)-lactate [extracellular] + H+ [extracellular] => (S)-lactate [cytoplasm] + H+ [cytoplasm]. L-lactate transport, encoded by YALI0C15488g or YALI0C21406g or YALI0D20108g or YALI0D24607g or YALI0E32901g. PMID 10198029.
- (S)-lactate [cytoplasm] <=> (S)-lactate [mitochondrion]. L-lactate transport, encoded by YALI0C15488g or YALI0C21406g or YALI0D20108g or YALI0D24607g or YALI0E32901g. PMID 17761666.
- (S)-lactate [cytoplasm] <=> (S)-lactate [peroxisome]. (S)-lactate transporter [c] - [p], no gene assigned.
- (S)-lactate + oxygen <=> 3-(4-hydroxyphenyl)pyruvate + hydrogen peroxide in the peroxisome. Peroxisomal lactate dehydrogenase, no gene assigned.
- (S)-lactate [cytoplasm] <=> (S)-lactate [peroxisome]. (S)-lactate transporter [c] - [p], no gene assigned.
- H+ [extracellular] + L-leucine [extracellular] <=> H+ [cytoplasm] + L-leucine [cytoplasm]. L-leucine transport, encoded by YALI0B16522g or YALI0B19492g or YALI0B19800g or YALI0C09889g or YALI0C17237g or YALI0E10219g or YALI0F19866g. Reaction included due to orthology and bidirectional BLAST with S. cerevisiae gene, added by getModelFromHomology